One subsystem of AA5 (Toepfer-Lab/C7-maize-syncom), a genome-scale metabolic model of an organism or community that the file does not name: 11 reactions and 8 genes.
The model file names no subsystems; reactions are grouped by the subsystem or pathway that their identifiers have in BiGG, VMH, KEGG or MetaCyc, so a group may be only a fragment of its pathway.

- H2O + Two linked disacharide pentapeptide and tripeptide murein units (uncrosslinked, middle of chain) -> D-Alanine + Two linked disacharide tetrapeptide and tripeptide murein units (uncrosslinked, middle of chain) in the periplasm. Murein D,D-carboxypeptidase (murein5p3p) (periplasm) (EC 3.4.16.4), encoded by WP_079241070.1 or WP_079242723.1.
- 2 Undecaprenyl-diphospho-N-acetylmuramoyl-(N-acetylglucosamine)-L-ala-D-glu-meso-2,6-diaminopimeloyl-D-ala-D-ala [cytosol] -> 2 H+ [cytosol] + Two linked disacharide pentapeptide murein units (uncrosslinked, middle of chain) [periplasm] + 2 Undecaprenyl diphosphate [cytosol]. Murein polymerizing transglycosylase, encoded by WP_034691777.1 or WP_034694212.1 or WP_079240033.1 or WP_079243598.1 or (WP_034691777.1 and WP_034694212.1) or (WP_034694212.1 and WP_079242256.1) or (WP_079240033.1 and WP_079242256.1).
- Two linked disacharide pentapeptide murein units (uncrosslinked, middle of chain) -> D-Alanine + Two disacharide linked murein units, pentapeptide crosslinked tetrapeptide (A2pm->D-ala) (middle of chain) in the periplasm. Murein crosslinking transpeptidase 1A:(A2pm->D-ala) (periplasm), encoded by WP_034691777.1 or WP_079240032.1.
- H2O + Two disacharide linked murein units, pentapeptide crosslinked tetrapeptide (A2pm->D-ala) (middle of chain) -> D-Alanine + Two disacharide linked murein units, tetrapeptide corsslinked tetrapeptide (A2pm->D-ala) (middle of chain) in the periplasm. Murein D,D-carboxypeptidase (murein5px4p) (periplasm) (EC 3.4.16.4), encoded by WP_079241070.1 or WP_079242723.1.
- Two linked disacharide pentapeptide murein units (uncrosslinked, middle of chain) -> D-Alanyl-D-alanine + Two disacharide linked murein units, pentapeptide corsslinked tripeptide (A2pm->A2pm) (middle of chain) in the periplasm. Murein crosslinking transpeptidase 1B:(A2pm->A2pm) (periplasm), encoded by WP_034691777.1 or WP_079240032.1.
- H2O + Two disacharide linked murein units, pentapeptide corsslinked tripeptide (A2pm->A2pm) (middle of chain) -> D-Alanyl-D-alanine + Two disacharide linked murein units, tripeptide crosslinked tripeptide (A2pm->A2pm) (middle of chain) in the periplasm. Murein L,D-carboxypeptidase (murein5px3p) (periplasm) (EC 3.4.17.13), no gene assigned.
- H2O + Two linked disacharide pentapeptide murein units (uncrosslinked, middle of chain) -> D-Alanine + Two linked disacharide pentapeptide and tetrapeptide murein units (uncrosslinked, middle of chain) in the periplasm. Murein D,D-carboxypeptidase (murein5p5p) (periplasm) (EC 3.4.16.4), encoded by WP_079241070.1 or WP_079242723.1.
- H2O + Two linked disacharide pentapeptide and tetrapeptide murein units (uncrosslinked, middle of chain) -> D-Alanine + Two linked disacharide tetrapeptide murein units (uncrosslinked, middle of chain) in the periplasm. Murein D,D-carboxypeptidase (murein5p4p) (periplasm) (EC 3.4.16.4), encoded by WP_079241070.1 or WP_079242723.1.
- Two linked disacharide pentapeptide murein units (uncrosslinked, middle of chain) [periplasm] + Undecaprenyl-diphospho-N-acetylmuramoyl-(N-acetylglucosamine)-L-ala-D-glu-meso-2,6-diaminopimeloyl-D-ala-D-ala [cytosol] -> H+ [cytosol] + Three linked disacharide pentapeptide murein units (uncrosslinked, middle of chain) [periplasm] + Undecaprenyl diphosphate [cytosol]. Murein polymerizing transglycosylase 2 (three linked units), encoded by WP_034694212.1 or WP_079240033.1 or (WP_034691777.1 and WP_034694212.1) or (WP_034694212.1 and WP_079242256.1) or (WP_079240033.1 and WP_079242256.1).
- Three linked disacharide pentapeptide murein units (uncrosslinked, middle of chain) -> 2 D-Alanine + Three disacharide linked murein units (pentapeptide crosslinked tetrapeptide (A2pm->D-ala) tetrapeptide corsslinked tetrapeptide (A2pm->D-ala)) (middle of chain) in the periplasm. Murein crosslinking transpeptidase 1A:(A2pm->D-ala) (periplasm), encoded by WP_034691777.1 or WP_079240032.1.
- H2O + Three disacharide linked murein units (pentapeptide crosslinked tetrapeptide (A2pm->D-ala) tetrapeptide corsslinked tetrapeptide (A2pm->D-ala)) (middle of chain) -> D-Alanine + Three disacharide linked murein units (tetrapeptide crosslinked tetrapeptide (A2pm->D-ala) & tetrapeptide corsslinked tetrapeptide (A2pm->D-ala)) (middle of chain) in the periplasm. Murein D,D-carboxypeptidase (murein5px4px4p) (periplasm) (EC 3.4.16.4), encoded by WP_079241070.1 or WP_079242723.1.

Subsystem: Murein Biosynthesis